485.9947 (emmamglass/PATHGENN): Lysine biosynthesis
Organism: Neisseria gonorrhoeae
9 reactions and 13 genes.
The model file names no subsystems; reactions are grouped by the subsystem or pathway that their identifiers have in BiGG, VMH, KEGG or MetaCyc, so a group may be only a fragment of its pathway.
Identifiers like ngk:NGK_0798 are KEGG genes, often of other species, which seem to stand in for this genome's matching genes.

1. N-Succinyl-LL-2,6-diaminoheptanedioate amidohydrolase (rxn01973_c), EC 3.5.1.18
   N-Succinyl-L-2,6-diaminopimelate + H2O <-> Succinate + LL-2,6-Diaminopimelate  (cytosol)
   Genes: ngk:NGK_0798

2. DAPE (rxn27789_c), EC 5.1.1.7
   LL-2,6-Diaminopimelate <-> meso-2,6-Diaminopimelate  (cytosol)
   Genes: ngo:NGO0338

3. Udp-N-Acetylmuramoyl-L-Alanyl-D-Glutamate:(L)-Meso-2,6-Diaminoheptanedioate Gamma-Ligase (Adp-Forming) (rxn02011_c), EC 6.3.2.13
   ATP + meso-2,6-Diaminopimelate + UDP-N-acetylmuramoyl-L-alanyl-D-glutamate -> UDP-N-acetylmuramoyl-L-alanyl-D-gamma-glutamyl-meso-2-6-diaminopimelate + ADP + Phosphate + H+  (cytosol)
   Genes: ngo:NGO1541

4. UDP-N-acetylmuramoyl-L-alanyl-D-glutamyl-meso-2,6-diaminopimeloyl-D-alanyl-D-alanine synthetase (rxn13914_c), EC 6.3.2.10, 6.3.2.15
   Ala-Ala + UDP-N-acetylmuramoyl-L-alanyl-D-gamma-glutamyl-meso-2-6-diaminopimelate + ATP <-> UDP-N-acetylmuramoyl-L-alanyl-D-glutamyl-6-carboxy-L-lysyl-D-alanyl- D-alanine + ADP + Phosphate + H+  (cytosol)
   Genes: ngo:NGO1539 or halk:CUU95_12670 or net:Neut_0908 or hmo:HM1_1592

5. DAP-decarboxylase (rxn27788_c), EC 4.1.1.20
   H+ + meso-2,6-Diaminopimelate -> L-Lysine + CO2  (cytosol)
   Genes: ngo:NGO2098

6. (S)-2,3,4,5-tetrahydropyridine-2,6-dicarboxylate:NAD(P)+ oxidoreductase (rxn27816_c), EC 1.3.1.26
   tetrahydrodipicolinate + NAD <-> Dihydrodipicolinate + NADH + H+  (cytosol)
   Genes: ngo:NGO1781

7. (S)-2,3,4,5-tetrahydropyridine-2,6-dicarboxylate:NAD(P)+ oxidoreductase (rxn27815_c), EC 1.3.1.26
   NADP + tetrahydrodipicolinate <-> NADPH + H+ + Dihydrodipicolinate  (cytosol)
   Genes: ngo:NGO1781

8. Succinyl-Coa:2,3,4,5-Tetrahydropyridine-2,6-Dicarboxylate N-Succinyltransferase (rxn03031_c), EC 2.3.1.117
   H2O + Succinyl-CoA + tetrahydrodipicolinate <-> N-Succinyl-L-2-amino-6-oxopimelate + CoA  (cytosol)
   Genes: sper:EW093_11820 or ngo:NGO1667

9. N-Succinyl-L-2,6-Diaminoheptanedioate:2-Oxoglutarate Amino-Transferase (rxn03087_c), EC 2.6.1.17
   2-Oxoglutarate + N-Succinyl-L-2,6-diaminopimelate <-> L-Glutamate + N-Succinyl-L-2-amino-6-oxopimelate  (cytosol)
   Genes: ngo:NGO0460 or ngo:NGO0646